29522.32 (emmamglass/ProbioticsAndWomensHealth): Selenocompound metabolism
Organism: Brachyspira aalborgi
8 reactions and 20 genes.
The model file names no subsystems; reactions are grouped by the subsystem or pathway that their identifiers have in BiGG, VMH, KEGG or MetaCyc, so a group may be only a fragment of its pathway.
Gene identifiers with a prefix, such as bip:Bint_1773, appear to be sequence matches in KEGG and can belong to other species.

1. Hydrogen selenide:NADP+ oxidoreductase (rxn32752_c), EC 1.8.1.-, 1.8.1.9
   Selenite + 3 NADPH + 4 H+ ⇌ Selenide + 3 H2O + 3 NADP  (cytosol)
   Genes: bip:Bint_1773 or cai:Caci_6433 or brm:Bmur_2721 or chy:CHY_0560 or bpo:BP951000_1651 or elm:ELI_0642 or tfa:BW733_11380

2. Selenide,Water Dikinase (rxn27531_c), EC 2.7.9.3
   H2O + ATP + Selenide ⇌ Phosphate + AMP + H+ + Selenophosphate  (cytosol)
   Genes: bhp:BHAMNSH16_10560

3. Selenocysteine synthase (rxn35492_c), EC 2.9.1.1
   Selenophosphate + L-Seryl-tRNA(Sec) ⇌ L-Selenocysteinyl-tRNA(Sec) + Phosphate + 2 H+  (cytosol)
   Genes: brm:Bmur_0488

4. methaneselenol:NADP+ oxidoreductase (rxn16213_c), EC 1.8.1.9
   Methylselenic acid + 2 NADPH + 3 H+ ⇌ Methaneselenol + 2 H2O + 2 NADP  (cytosol)
   Genes: bip:Bint_1773 or cai:Caci_6433 or brm:Bmur_2721 or chy:CHY_0560 or bpo:BP951000_1651 or elm:ELI_0642 or tfa:BW733_11380

5. Selenomethionine methanethiol-lyase (deaminating) (rxn03263_c), EC 4.4.1.1, 4.4.1.11
   Selenomethionine + H2O ⇌ Methaneselenol + NH3 + 2-Oxobutyrate  (cytosol)
   Genes: cbi:CLJ_B0032

6. ATP:selenate adenylyltransferase (rxn23129_c), EC 2.7.7.4
   Selenate + ATP ⇌ PPi + Adenylylselenate  (cytosol)
   Genes: pcay:FRD00_13355 or arb:A9P82_09380 or thio:AYJ59_01480 or ctyk:CTK_C12920 or rpe:RPE_1761 or brc:BCCGELA001_32535

7. Selenocystathionine L-homocysteine-lyase (deaminating) (rxn03379_c), EC 4.4.1.8
   Selenocystathionine + H2O ⇌ Selenohomocysteine + NH3 + Pyruvate  (cytosol)
   Genes: bpip:BPP43_00825

8. 5-methyltetrahydropteroyltri-L-glutamate:L-selenohomocysteine Se-methyltransferase (rxn16206_c), EC 2.1.1.13, 2.1.1.14
   5-Methyltetrahydropteroyltri-L-glutamate + Selenohomocysteine ⇌ Tetrahydropteroyltri-L-glutamate + Selenomethionine  (cytosol)
   Genes: hhe:HH_0852 or bhp:BHAMNSH16_00260 or bhy:BHWA1_00464

Genes: bip:Bint_1773, cai:Caci_6433, brm:Bmur_2721, chy:CHY_0560, bpo:BP951000_1651, elm:ELI_0642, tfa:BW733_11380, pcay:FRD00_13355, arb:A9P82_09380, thio:AYJ59_01480, ctyk:CTK_C12920, rpe:RPE_1761, brc:BCCGELA001_32535, bpip:BPP43_00825, cbi:CLJ_B0032, brm:Bmur_0488, hhe:HH_0852, bhp:BHAMNSH16_00260, bhy:BHWA1_00464, bhp:BHAMNSH16_10560